scoGEM: Alternate Carbon Metabolism
Organism: Streptomyces coelicolor A3(2)
106 reactions and 135 genes.
The model file names no subsystems; reactions are grouped by the subsystem or pathway that their identifiers have in BiGG, VMH, KEGG or MetaCyc, so a group may be only a fragment of its pathway.

reaction | equation | compartment | EC | gene rule | PMID
3-hydroxy-trans-cinnamate hydroxylase | 3-hydroxy-trans-cinnamate + H+ + NADH + O2 → 2,3-dihydroxy-trans-cinnamate + H2O + NAD+ | cytoplasm | 1.14.13.127 | SCO5773 | -
3-(3-hydroxyphenyl)propanoate hydroxylase | 3-(3-hydroxyphenyl)propanoate + H+ + NADH + O2 → 3-(2,3-dihydroxyphenyl)propanoate + H2O + NAD+ | cytoplasm | 1.14.13.127 | SCO5773 | -
5-dehydro-D-gluconate reductase | 5-Dehydro-D-gluconate + H+ + NADPH ⇌ D-Gluconate + NADP+ | cytoplasm | 1.1.1.69 | SCI30A.02 | -
gluconokinase | ATP + D-Gluconate → 6-Phospho-D-gluconate + ADP + H+ | cytoplasm | 2.7.1.12 | SCI52.21 | -
N-acetylmuramate 6-phosphate hydrolase | N-acetylmuramate 6-phosphate + H2O ⇌ N-Acetyl-D-glucosamine 6-phosphate + D-Lactate | cytoplasm | 4.2.1.126 | murQ | -
N-acetylglucosamine-6-phosphate deacetylase | N-Acetyl-D-glucosamine 6-phosphate + H2O ⇌ Acetate + D-Glucosamine 6-phosphate | cytoplasm | 3.5.1.25 | SCD95A.17c | -
glucosamine-6-phosphate deaminase | D-Glucosamine 6-phosphate + H2O → D-Fructose 6-phosphate + Ammonium | cytoplasm | 3.5.99.6 | nagB | -
mannose-6-phosphate isomerase | D-Mannose 6-phosphate ⇌ D-Fructose 6-phosphate | cytoplasm | 5.3.1.8 | SCO3025 | -
adenosine hydrolase | Adenosine + H2O → Adenine + D-Ribose | cytoplasm | 3.2.2.8 | SCH63.26 | -
Cytidine hydrolase | Cytidine + H2O ⇌ Cytosine + D-Ribose | cytoplasm | 3.2.2.8 | SCH63.26 | -
ribokinase | ATP + D-Ribose → ADP + H+ + alpha-D-Ribose 5-phosphate | cytoplasm | 2.7.1.15 | SCC57A.19 | -
phosphopentomutase | alpha-D-Ribose 1-phosphate ⇌ alpha-D-Ribose 5-phosphate | cytoplasm | 5.4.2.2 | pgm | -
alcohol dehydrogenase (glycerol) | D-Glyceraldehyde + H+ + NADH → Glycerol + NAD+ | cytoplasm | 1.1.1.72 | SCJ12.11c or SCO0259 or 2SC7G11.24 or SC9H11.16c. | -
Glycerol dehydrogenase | Glycerol + NAD+ ⇌ Dihydroxyacetone + H+ + NADH | cytoplasm | 1.1.1.6 | SC6A5.03 | -
dihydroxyacetone kinase | Dihydroxyacetone + Phosphoenolpyruvate → Dihydroxyacetone phosphate + Pyruvate | cytoplasm | 2.7.1.121 | SCO7072 or SCO7073 | -
5-dehydro-2-deoxyphosphogluconate aldolase | 5-dehydro-2-deoxy-D-gluconate 6-phosphate ⇌ Dihydroxyacetone phosphate + Malonate semialdehyde | cytoplasm | 4.1.2.29 | - | -
L-fuculose-phosphate aldolase;fuculose-1-phosphate aldolase | L-fuculose1-phosphate ⇌ Dihydroxyacetone phosphate + L-Lactaldehyde | cytoplasm | 4.1.2.17 | SCO1844 | -
glycerol-3-phosphate dehydrogenase (NADP) | Glycerol 3-phosphate + NADP+ ⇌ Dihydroxyacetone phosphate + H+ + NADPH | cytoplasm | 1.1.1.94 | gpsA | -
Rhamnulose-1-phosphate aldolase | L-Rhamnulose 1-phosphate ⇌ Dihydroxyacetone phosphate + L-Lactaldehyde | cytoplasm | 4.1.2.19 | SCO0813 | -
Tagatose-bisphosphate aldolase | D-Tagatose 1,6-biphosphate ⇌ Dihydroxyacetone phosphate + Glyceraldehyde 3-phosphate | cytoplasm | 4.1.2.40 | agaZ and agaY | -
deoxyribose-phosphate aldolase | 2-Deoxy-D-ribose 5-phosphate ⇌ Acetaldehyde + Glyceraldehyde 3-phosphate | cytoplasm | 4.1.2.4 | SCK13.06c | -
aldehyde dehydrogenase (acetaldehyde, NAD) | Acetaldehyde + H2O + NAD+ → Acetate + 2 H+ + NADH | cytoplasm | 1.2.1.3 | SCO1174 or SCI30A.27c or SCE9.27c or SCK13.05c or SC5H4.03 | -
lactaldehyde dehydrogenase | H2O + L-Lactaldehyde + NAD+ → 2 H+ + L-Lactate + NADH | cytoplasm | 1.2.1.22 | SCE65.22 | -
5-dehydro-4-deoxyglucarate aldolase | 5-Dehydro-4-deoxy-D-glucarate ⇌ 2-Hydroxy-3-oxopropanoate + Pyruvate | cytoplasm | 4.1.2.20 | - | -
hydroxypyruvate isomerase | Hydroxypyruvate ⇌ 2-Hydroxy-3-oxopropanoate | cytoplasm | 5.3.1.22 | SC2G5.27c | -
tartronate semialdehyde reductase | 2-Hydroxy-3-oxopropanoate + H+ + NADH → (R)-Glycerate + NAD+ | cytoplasm | 1.1.1.60 | SC2G5.26c | -
glycerol kinase | ATP + Glycerol → ADP + Glycerol 3-phosphate + H+ | cytoplasm | 2.7.1.30 | glpK or SCO1660 or SC8F11.30 | -
aldehyde dehydrogenase (phenylacetaldehyde, NAD) | H2O + NAD+ + Phenylacetaldehyde → 2 H+ + NADH + Phenylacetic acid | cytoplasm | 1.2.1.39 | SCI35.34c | -
phenylacetate-CoA ligase | ATP + CoA + Phenylacetic acid ⇌ AMP + Phenylacetyl-CoA + Diphosphate | cytoplasm | 6.2.1.30 | SCO7469 | -
ring 1,2-phenylacetyl-CoA epoxidase (NADPH) | H+ + NADPH + O2 + Phenylacetyl-CoA → H2O + NADP+ + Ring 1,2-epoxyphenylacetyl-CoA | cytoplasm | 1.14.13.149 | paaA and paaB and SCO7473 and SCO7474 and SCBAC17A6.08 | -
ring 1,2-epoxyphenylacetyl-CoA isomerase (oxepin-CoA forming) | Ring 1,2-epoxyphenylacetyl-CoA ⇌ 2-oxepin-2(3H)-ylideneacetyl-CoA | cytoplasm | 5.3.3.18 | SCP8.07c | -
L-arabinose isomerase | L-Arabinose ⇌ L-Ribulose | cytoplasm | 5.3.1.4 | - | -
L-ribulokinase (L-ribulose) | ATP + L-Ribulose → ADP + H+ + L-Ribulose 5-phosphate | cytoplasm | 2.7.1.16 | - | -
L-ribulose-phosphate 4-epimerase | L-Ribulose 5-phosphate ⇌ D-Xylulose 5-phosphate | cytoplasm | 5.1.3.4 | - | -
xylulokinase | ATP + D-Xylulose ⇌ ADP + H+ + D-Xylulose 5-phosphate | cytoplasm | 2.7.1.17 | SCO1170 or SCO2462 | -
L-xylulose 5-phosphate 3-epimerase | L-Xylulose 5-phosphate ⇌ L-Ribulose 5-phosphate | cytoplasm | 5.1.3.22 | - | -
Arginine Deiminase | L-Arginine + H2O → L-Citrulline + Ammonium | cytoplasm | 3.5.3.6 | SCO0613 or SCO5975 | -
5-dehydro-2-deoxygluconokinase | ATP + 2-Deoxy-5-keto-D-gluconic acid ⇌ ADP + 5-dehydro-2-deoxy-D-gluconate 6-phosphate + H+ | cytoplasm | 2.7.1.92 | SC8F11.04c | -
Deoxyribokinase | ATP + Deoxyribose → 2-Deoxy-D-ribose 5-phosphate + ADP + H+ | cytoplasm | 2.7.1.15 | SCC57A.19 | -
phosphopentomutase 2 (deoxyribose) | 2-Deoxy-D-ribose 1-phosphate ⇌ 2-Deoxy-D-ribose 5-phosphate | cytoplasm | 5.4.2.7 | pgm | -
D(-)-tartrate dehydratase | D-tartrate → H2O + Oxaloacetate | cytoplasm | 4.2.1.81 | SCO5044 | -
fructose-1-phosphate kinase | ATP + D-Fructose 1-phosphate → ADP + D-Fructose 1,6-bisphosphate + H+ | cytoplasm | 2.7.1.56 | SCE22.14c | -
galactarate dehydratase;D-galactarate dehydratase | galactarate → 5-Dehydro-4-deoxy-D-glucarate + H2O | cytoplasm | 4.2.1.42 | SCO0347 or SCO0358 or SCO3480 or SCO7415 | -
galactonate dehydratase | D-Galactonate → 2-Dehydro-3-deoxy-D-galactonate + H2O | cytoplasm | 4.2.1.6 | SC4A7.29 or SCE65.11c | -
2-dehydro-3-deoxygalactonokinase | 2-Dehydro-3-deoxy-D-galactonate + ATP → 2-dehydro-3-deoxy-D-galactonate6-phosphate + ADP + H+ | cytoplasm | 2.7.1.178, 2.7.1.58 | SCO4988 | -
ATP:alpha-D-galactose 1-phosphotransferase | ATP + alpha-D-Galactose ⇌ ADP + alpha-D-Galactose 1-phosphate + H+ | cytoplasm | 2.7.1.6 | SCO3136 | -
UDPglucose--hexose-1-phosphate uridylyltransferase | alpha-D-Galactose 1-phosphate + UDPglucose ⇌ D-Glucose 1-phosphate + UDPgalactose | cytoplasm | 2.7.7.12 | SCO3138 | -
Maltodextrin phosphorylase (maltopentaose) | Maltopentaose + Phosphate ⇌ D-Glucose 1-phosphate + Maltotetraose | cytoplasm | 2.4.1.1 | SCO5444 | -
Maltodextrin phosphorylase (maltohexaose) | Maltohexaose + Phosphate ⇌ D-Glucose 1-phosphate + Maltopentaose | cytoplasm | 2.4.1.1 | SCO5444 | -
Maltodextrin phosphorylase (maltoheptaose) | Maltoheptaose + Phosphate ⇌ D-Glucose 1-phosphate + Maltohexaose | cytoplasm | 2.4.1.1 | SCO5444 | -
phosphoglucomutase | D-Glucose 1-phosphate ⇌ D-Glucose 6-phosphate | cytoplasm | 5.4.2.2 | pgm | -
alpha,alpha-trehalose-phosphate synthase (UDP-forming) | D-Glucose 6-phosphate + UDPglucose ⇌ H+ + alpha,alpha'-Trehalose 6-phosphate + UDP | cytoplasm | 2.4.1.15 | SCD95A.23c | -
trehalose-6-phosphate hydrolase | H2O + alpha,alpha'-Trehalose 6-phosphate → D-Glucose 6-phosphate + D-Glucose | cytoplasm | 3.2.1.93 | aglA or SCO2228 or SCH63.27 | -
a-galactosidase (melibiose) | H2O + Melibiose ⇌ D-Galactose + D-Glucose | cytoplasm | 3.2.1.22 | SCF85.02 or SCO0284 or SCF11.21 | -
b-galactosidase | H2O + Lactose ⇌ D-Galactose + D-Glucose | cytoplasm | 3.2.1.23 | SCF81.25c or SCE65.15c or SC5H4.13 or SC3A7.15 or SC9B5.24 or SC6D11.03c | -
D-glucose O-acetyltransferase | Acetyl-CoA + D-Glucose ⇌ 6-Acetyl-D-glucose + CoA | cytoplasm | 2.3.1.79 | SCBAC25F8.11c | -
xylose isomerase | D-Glucose ⇌ D-Fructose | cytoplasm | 5.3.1.5 | SCO1169 | -
hexokinase (D-fructose:ATP) | ATP + D-Fructose → ADP + D-Fructose 6-phosphate + H+ | cytoplasm | 2.7.1.4 | SCC54.17 | -
trehalose-phosphatase | H2O + alpha,alpha'-Trehalose 6-phosphate → Phosphate + Trehalose | cytoplasm | 3.1.3.12 | SCD95A.21 | -
maltose trehalose isomerase | Trehalose ⇌ Maltose | cytoplasm | 5.4.99.16 | SC6A11.18c or SC4G10.13c | -
Amylomaltase (maltotriose) | Maltose + Maltotriose → D-Glucose + Maltotetraose | cytoplasm | 2.4.1.25 | SC8E4A.19c | -
Amylomaltase (maltotetraose) | Maltose + Maltotetraose → D-Glucose + Maltopentaose | cytoplasm | 2.4.1.25 | SC8E4A.19c | -
Amylomaltase (maltopentaose) | Maltose + Maltopentaose → D-Glucose + Maltohexaose | cytoplasm | 2.4.1.25 | SC8E4A.19c | -
Amylomaltase (maltohexaose) | Maltose + Maltohexaose → D-Glucose + Maltoheptaose | cytoplasm | 2.4.1.25 | SC8E4A.19c | -
Maltodextrin glucosidase (maltoheptaose) | H2O + Maltoheptaose → D-Glucose + Maltohexaose | cytoplasm | 3.2.1.20 | SC1A8A.14 or SCO2228 or SCH63.27 or aglA | -
Maltodextrin glucosidase (maltohexaose) | H2O + Maltohexaose → D-Glucose + Maltopentaose | cytoplasm | 3.2.1.20 | SC1A8A.14 or SCO2228 or SCH63.27 or aglA | -
Maltodextrin glucosidase (maltopentaose) | H2O + Maltopentaose → D-Glucose + Maltotetraose | cytoplasm | 3.2.1.20, 3.2.1.74 | SC1A8A.14 or SCO2228 or SCH63.27 or aglA | -
Maltodextrin glucosidase (maltotetraose) | H2O + Maltotetraose → D-Glucose + Maltotriose | cytoplasm | - | SC1A8A.14 or SCO2228 or SCH63.27 or aglA | -
Maltodextrin glucosidase (maltotriose) | H2O + Maltotriose → D-Glucose + Maltose | cytoplasm | 3.2.1.20 | SC1A8A.14 or SCO2228 or SCH63.27 or aglA | -
maltose O-acetyltransferase | Acetyl-CoA + Maltose ⇌ Acetyl-maltose + CoA | cytoplasm | 2.3.1.79 | SCBAC25F8.11c | -
UDPglucose 4-epimerase | UDPglucose ⇌ UDPgalactose | cytoplasm | 5.1.3.2 | SCO2988 or SCO3137 or SCE68.24c or SCH22A.17 | -
glucarate dehydratase | D-Glucarate → 5-Dehydro-4-deoxy-D-glucarate + H2O | cytoplasm | 4.2.1.40 | SCC77.09c or SCO7570 | -
hexokinase (D-mannose:ATP) | ATP + D-Mannose ⇌ ADP + H+ + D-Mannose 6-phosphate | cytoplasm | 2.7.1.7 | - | -
phosphomannomutase | D-Mannose 1-phosphate ⇌ D-Mannose 6-phosphate | cytoplasm | 5.4.2.8 | manB or SCK13.08c or SC1A8A.08c | -
hydroxypyruvate reductase;hydroxypyruvate reductase Me (NADH) | H+ + Hydroxypyruvate + NADH → (R)-Glycerate + NAD+ | cytoplasm | 1.1.1.81 | SCO2696 | -
hydroxypyruvate reductase;hydroxypyruvate reductase Me (NADPH) | H+ + Hydroxypyruvate + NADPH → (R)-Glycerate + NADP+ | cytoplasm | 1.1.1.81 | SCO2696 | -
L-idonate 5-dehydrogenase | 5-Dehydro-D-gluconate + H+ + NADH ⇌ L-Idonate + NAD+ | cytoplasm | 1.1.1.264 | SCI30A.03 | -
L-idonate 5-dehydrogenase (NADP) | 5-Dehydro-D-gluconate + H+ + NADPH ⇌ L-Idonate + NADP+ | cytoplasm | 1.1.1.264 | SCI30A.03 | -
Lyxose isomerase | L-Lyxose ⇌ L-Xylulose | cytoplasm | 5.3.1.- | SCF43A.02 | -
L-xylulokinase | ATP + L-Xylulose ⇌ ADP + H+ + L-Xylulose 5-phosphate | cytoplasm | 2.7.1.53 | - | -
methylmalonyl-CoA mutase | Succinyl-CoA ⇌ (R)-Methylmalonyl-CoA | cytoplasm | 5.4.99.2 | (SCO4800 or SC3D9.01) and (SCO4869 or mutA or SCO4515) | -
methylmalonyl-CoA epimerase | (R)-Methylmalonyl-CoA ⇌ (S)-Methylmalonyl-CoA | cytoplasm | 5.1.99.1 | SC8F4.02c | -
D-mannonate dehydratase | D-mannonate → 2-Dehydro-3-deoxy-D-gluconate + H2O | cytoplasm | 4.2.1.8 | SCO7629 | -
2-dehydro-3-deoxygluconokinase | 2-Dehydro-3-deoxy-D-gluconate + ATP ⇌ 2-Dehydro-3-deoxy-D-gluconate 6-phosphate + ADP + H+ | cytoplasm | 2.7.1.45 | SCE65.10c or SCM2.04c or SCE65.30c or SCO4988 | -
3-oxo-5,6-dehydrosuberyl-CoA thiolase | 3-oxo-5,6-dehydrosuberyl-CoA + CoA → 2,3-dehydroadipyl-CoA + Acetyl-CoA | cytoplasm | 2.3.1.223 | SCP8.07c and (SCO6701 or pcaF or SCE25.20 or SC5F2A.14) | -
2,3-dehydroadipyl-CoA hydratase | 2,3-dehydroadipyl-CoA + H2O ⇌ (3S)-3-Hydroxyadipyl-CoA | cytoplasm | 4.2.1.17 | SC5F2A.15 or SCD10.16 | -
3-hydroxyadipyl-CoA dehydrogenase (NAD+) | (3S)-3-Hydroxyadipyl-CoA + NAD+ ⇌ H+ + NADH + 3-Oxoadipyl-CoA | cytoplasm | 1.1.1.35, 1.1.1.157 | SC5F2A.15 or SCBAC19F3.11 or SCI35.13 or SCH69.04c or 2SC6G5.29 or SCO6475 | -
Phosphofructokinase | ATP + D-Tagatose 6-phosphate ⇌ ADP + H+ + D-Tagatose 1,6-biphosphate | cytoplasm | 2.7.1.11, 2.7.1.56, 2.7.1.144 | SCO1214 or SCO2119 or SCO5426 or SCE22.14c or SCO4283 | -
2-phosphoglycerate phosphatase;phosphoglycolate phosphatase; | 2-phosphoglycolate + H2O → Glycolate + Phosphate | cytoplasm | 3.1.3.18 | SCO4323 | -
(S)-2-hydroxy-acid oxidase | Glycolate + Ubiquinone → Glyoxylate + ubiquinol-8 | cytoplasm | 1.1.3.15 | SCE19A.25c or SCE63.05 | -
Glycolate oxidase | Glycolate + Menaquinone 9 → Glyoxylate + Menaquinol 9 | cytoplasm | - | SCE19A.25c | -
3-phenylpropionate dioxygenase | H+ + NADH + O2 + 3-phenylpropanoate → 3-(5,6-dihydroxycyclohexa-1,3-dien-1-yl)propanoate + NAD+ | cytoplasm | 1.14.12.19 | SCO1923 or SCO2106 or SCO2469 or SCO6039 or SCO7117 | -
Phosphate acetyltransferase | Phosphate + Propanoyl-CoA ⇌ CoA + Propanoyl phosphate | cytoplasm | 2.3.1.8 | SCO5425 | -
Propionate kinase | ADP + Propanoyl phosphate → ATP + Propionate (n-C3:0) | cytoplasm | 2.7.2.1 | SCO5424 | -
L-rhamnose isomerase | L-Rhamnose ⇌ L-Rhamnulose | cytoplasm | 5.3.1.14 | SCF43A.02 | -
rhamnulokinase | ATP + L-Rhamnulose ⇌ ADP + H+ + L-Rhamnulose 1-phosphate | cytoplasm | 2.7.1.5 | SCF43A.04 | -
sucrose hydrolyzing enzyme | H2O + Sucrose → D-Fructose + D-Glucose | cytoplasm | 3.2.1.20 | SC1A8A.14 or SCO2228 or SCH63.27 or aglA | -
Taurine dioxygenase | 2-Oxoglutarate + O2 + Taurine → Aminoacetaldehyde + CO2 + H+ + Sulfite + Succinate | cytoplasm | 1.14.11.17 | SCBAC17A6.40c or SC9H11.11 | -
Uridine hydrolase | H2O + Uridine → D-Ribose + Uracil | cytoplasm | 3.2.2.3 | SCH63.26 | -
3-methyl-2-oxobutanoate dehydrogenase (lipoamide) | 4-Methyl-2-oxopentanoate + CoA + 2 Oxidized ferredoxin ⇌ CO2 + 2 Reduced ferredoxin + H+ + Isovaleryl-CoA | cytoplasm | 1.2.7.7 | - | -
3-methyl-2-oxobutanoate dehydrogenase (lipoamide) | 3-Methyl-2-oxobutanoate + CoA + 2 Oxidized ferredoxin ⇌ CO2 + 2 Reduced ferredoxin + H+ + Isobutyryl-CoA | cytoplasm | 1.2.7.7 | - | -
3-methyl-2-oxobutanoate dehydrogenase (lipoamide) | (S)-3-Methyl-2-oxopentanoate + CoA + 2 Oxidized ferredoxin ⇌ 2-Methylbutanoyl-CoA + CO2 + 2 Reduced ferredoxin + H+ | cytoplasm | 1.2.7.7 | - | -
acyl-CoA dehydrogenase (Isovaleryl-CoA) | FAD + Isovaleryl-CoA → 3-Methylbut-2-enoyl-CoA + FADH2 | cytoplasm | 1.3.8.7 | SCI30A.11 or SCO2774 or SCO6787 | -
xylose isomerase | D-Xylose ⇌ D-Xylulose | cytoplasm | 5.3.1.5 | SCO1169 | -
Formyl-CoA Transferase | Formyl-CoA + Oxalate ⇌ Formate + Oxalyl-CoA | cytoplasm | 2.8.3.16 | SCO6583 | -
Oxalyl-CoA decarboxylase | H+ + Oxalyl-CoA → CO2 + Formyl-CoA | cytoplasm | 4.1.1.8 | SCO6584 | -

Genes: SCO5773, SCI30A.02, murQ, SCH63.26, SCD95A.17c, SCJ12.11c, SCO0259, 2SC7G11.24, SC9H11.16c., SCI35.34c, SCO1174, SCI30A.27c, SCE9.27c, SCK13.05c, SC5H4.03, SC8E4A.19c, SCO0613, SCO5975, SC8F11.04c, SCO4988, SCE65.10c, SCM2.04c, SCE65.30c, SC5F2A.15, SCD10.16, SCO7072, SCO7073, SCC57A.19, SCK13.06c, SCO5044, SCO1844, SCO6583, SCE22.14c, gpsA, nagB, SCO0347, SCO0358, SCO3480, SCO7415, SC4A7.29, SCE65.11c, SCO3136, SCF85.02, SCO0284, SCF11.21, SCBAC25F8.11c, SCC77.09c, SCO7570, SC6A5.03, SCE19A.25c, SCE63.05, glpK, SCO1660, SC8F11.30, SCI52.21, SCBAC19F3.11, SCI35.13, SCH69.04c, 2SC6G5.29, SCO6475, SCC54.17, SC2G5.27c, SCO2696, SCI30A.03, SCF81.25c, SCE65.15c, SC5H4.13, SC3A7.15, SC9B5.24, SC6D11.03c, SCE65.22, SCF43A.02, SCO3025, SCI30A.11, SCO2774, SCO6787, SC1A8A.14, SCO2228, SCH63.27, aglA, SCO5444, SC8F4.02c, SCO4800, SC3D9.01, SCO4869, mutA, SCO4515, SCO7629, SC6A11.18c, SC4G10.13c, SCO6584, SCP8.07c, SCO6701, pcaF, SCE25.20, SC5F2A.14, paaA, paaB, SCO7473, SCO7474, SCBAC17A6.08, SCO7469, SCO1214, SCO2119, SCO5426, SCO4283, SCO4323, pgm, manB, SCK13.08c, SC1A8A.08c, SCO5424, SCO1923, SCO2106, SCO2469, SCO6039, SCO7117, SCO5425, SCF43A.04, SCO0813, SCBAC17A6.40c, SC9H11.11, agaZ, agaY, SCD95A.21, SCD95A.23c, SC2G5.26c, SCO2988, SCO3137, SCE68.24c, SCH22A.17, SCO3138, SCO1169, SCO1170, SCO2462